AGORA 1.03 Kytococcus sedentarius DSM 20547: Glycine, serine, alanine, and threonine metabolism
Organism: Kytococcus sedentarius DSM 20547
17 reactions and 21 genes.

- L-aspartate(1-) + ATP → 4-Phospho-L-aspartate + ADP in the cytosol. aspartate kinase, irreversible, encoded by 478801.4.peg.2397 or 478801.4.peg.2408.
- L-Aspartate 4-semialdehyde + Nicotinamide adenine dinucleotide phosphate + hydrogenphosphate ⇌ 4-Phospho-L-aspartate + proton + Nicotinamide adenine dinucleotide phosphate - reduced in the cytosol. aspartate-semialdehyde dehydrogenase (EC 1.2.1.11), encoded by 478801.4.peg.2396.
- Choline + Nicotinamide adenine dinucleotide → betaine aldehyde + proton + Nicotinamide adenine dinucleotide - reduced in the cytosol. choline dehydrogenase (EC 1.1.1, 1.1.1.1), encoded by g.1725.peg.1394 or g.1725.peg.2428 or g.1725.peg.1337.
- L-serine + 5,6,7,8-Tetrahydrofolate ⇌ Glycine + Water + 5,10-Methylenetetrahydrofolate in the cytosol. Glycine Hydroxymethyltransferase, Reversible (EC 2.1.2.1), encoded by 478801.4.peg.2525.
- Glycine + proton + Lipoylprotein → S-Aminomethyldihydrolipoylprotein + carbon dioxide in the cytosol. glycine-cleavage complex (EC 1.4.4.2), encoded by g.1725.peg.336.
- S-Aminomethyldihydrolipoylprotein + 5,6,7,8-Tetrahydrofolate → Dihydrolipolprotein + 5,10-Methylenetetrahydrofolate + Ammonium in the cytosol. glycine cleavage complex (EC 2.1.2.10), encoded by (g.1725.peg.890 and g.1725.peg.302) or g.1725.peg.2301.
- Dihydrolipolprotein + Nicotinamide adenine dinucleotide → proton + Lipoylprotein + Nicotinamide adenine dinucleotide - reduced in the cytosol. glycine-cleavage complex (EC 1.8.1.4), encoded by (g.1725.peg.2519 or g.1725.peg.2041) or (g.1725.peg.336 and g.1725.peg.302) or (unknown gene and g.1725.peg.302 and unknown gene).
- Acetyl-CoA + Glycine ⇌ L-2-amino-3-oxobutanoic acid + Coenzyme A in the cytosol. glycine C-acetyltransferase (EC 2.3.1.29, 2.3.1.37), encoded by 478801.4.peg.1000.
- L-threonine ⇌ acetaldehyde + Glycine in the cytosol. Threonine Aldolase, encoded by 478801.4.peg.1544.
- L-homoserine + Nicotinamide adenine dinucleotide ⇌ L-Aspartate 4-semialdehyde + proton + Nicotinamide adenine dinucleotide - reduced in the cytosol. homoserine dehydrogenase (NADH), encoded by 478801.4.peg.501.
- L-homoserine + Nicotinamide adenine dinucleotide phosphate ⇌ L-Aspartate 4-semialdehyde + proton + Nicotinamide adenine dinucleotide phosphate - reduced in the cytosol. homoserine dehydrogenase (NADPH) (EC 1.1.1.3), encoded by 478801.4.peg.501.
- ATP + L-homoserine → ADP + proton + O-phosphonato-L-homoserine(2-) in the cytosol. homoserine kinase (EC 2.7.1.39), encoded by 478801.4.peg.499.
- Water + O-phosphonato-L-homoserine(2-) → hydrogenphosphate + L-threonine in the cytosol. Threonine Synthase (EC 4.2.3.1), encoded by 478801.4.peg.500.
- Nicotinamide adenine dinucleotide + L-threonine → L-2-amino-3-oxobutanoic acid + proton + Nicotinamide adenine dinucleotide - reduced in the cytosol. L-threonine dehydrogenase (EC 1.1.1.103), encoded by 478801.4.peg.990.
- L-threonine → 2-Oxobutanoate + Ammonium in the cytosol. L-Threonine Deaminase (EC 4.3.1.19), no gene assigned.
- 3-Phospho-D-glycerate + Nicotinamide adenine dinucleotide ⇌ 3-phosphonatooxypyruvate(3-) + proton + Nicotinamide adenine dinucleotide - reduced in the cytosol. 3-Phospho-D-glycerateNAD+ 2-oxidoreductase, encoded by 478801.4.peg.1018.
- Water + O2 + Sarcosine → formaldehyde + Glycine + Hydrogen peroxide in the cytosol. sarcosine oxidase (EC 1.5.3.1), encoded by unknown gene and g.1725.peg.1058.

Genes: 478801.4.peg.2396, 478801.4.peg.2397, 478801.4.peg.2408, g.1725.peg.1394, g.1725.peg.2428, g.1725.peg.1337, g.1725.peg.336, g.1725.peg.890, g.1725.peg.302, g.1725.peg.2301, g.1725.peg.2519, g.1725.peg.2041, 478801.4.peg.2525, 478801.4.peg.1000, 478801.4.peg.501, 478801.4.peg.499, 478801.4.peg.1018, g.1725.peg.1058, 478801.4.peg.1544, 478801.4.peg.990, 478801.4.peg.500